Purine and Pyrimidine Biosynthesis in Synechococcus elongatus PCC 7942 = FACHB-805
Subsystem of Model_iJB785 (dwelkie/iJB785-Matlab-2016-PNAS), a genome-scale metabolic model of Synechococcus elongatus PCC 7942 = FACHB-805. It holds 51 reactions and 37 genes.

reaction | equation | compartment | EC | gene rule | PMID
5'-deoxyadenosine nuclosidase | H2O + 5'-Deoxyadenosine -> Adenine + 5-Deoxy-D-ribose | cytosol | - | - | -
Adenine phosphoribosyltransferase | Adenine + 5-Phospho-alpha-D-ribose 1-diphosphate <-> AMP + Diphosphate | cytosol | 2.4.2.7, 2.4.2.8 | Synpcc7942_2454 | -
IMP dehydrogenase | H2O + IMP + NAD+ -> NADH + H+ + Xanthosine 5'-phosphate | cytosol | 1.1.1.205 | Synpcc7942_1831 | -
GMP synthase | H2O + Xanthosine 5'-phosphate + L-Glutamine + ATP <-> GMP + 2 H+ + AMP + L-Glutamate + Diphosphate | cytosol | 6.3.5.2 | Synpcc7942_0189 | -
Guanylate kinase (GMP:ATP) | GMP + ATP <-> GDP + ADP | cytosol | 2.7.4.8 | Synpcc7942_1191 | -
Ribonucleoside-diphosphate reductase (ADP) | Thioredoxin + ADP -> Thioredoxin disulfide + H2O + dADP | cytosol | 1.17.4.1 | Synpcc7942_1609 | -
Nucleoside-diphosphate kinase (ATP:dADP) | dADP + ATP <-> ADP + dATP | cytosol | 2.7.4.6 | Synpcc7942_2497 | -
Deoxyadenylate kinase | dAMP + ATP <-> ADP + dADP | cytosol | 2.7.4.11, 2.7.4.13, 2.7.4.3 | Synpcc7942_2213 | -
Dihydoorotic acid dehydrogenase (plastoquinone) | Plastoquinone-9 [thylakoid membrane] + (S)-Dihydroorotate [cytosol] -> Orotate [cytosol] + Plastoquinol-9 [thylakoid membrane] | several | - | Synpcc7942_0290 | -
Orotate phosphoribosyltransferase | Orotidine 5'-phosphate + Diphosphate <-> Orotate + 5-Phospho-alpha-D-ribose 1-diphosphate | cytosol | 2.4.2.10 | Synpcc7942_2592 | -
Glutamine phosphoribosyldiphosphate amidotransferase | H2O + L-Glutamine + 5-Phospho-alpha-D-ribose 1-diphosphate -> 5-Phosphoribosylamine + L-Glutamate + Diphosphate | cytosol | 2.4.2.14 | Synpcc7942_0004 | -
Phosphoribosylglycinamide synthase | 5-Phosphoribosylamine + ATP + Glycine -> Orthophosphate + ADP + H+ + 5'-Phosphoribosylglycinamide | cytosol | 6.3.4.13 | Synpcc7942_0925 | -
Phosphoribosylglycinamide formyltransferase | 10-Formyltetrahydrofolate + 5'-Phosphoribosylglycinamide -> Tetrahydrofolate + H+ + 5'-Phosphoribosyl-N-formylglycinamide | cytosol | 2.1.2.2 | Synpcc7942_0958 | -
Phosphoribosylformylglycinamidine synthase | H2O + L-Glutamine + ATP + 5'-Phosphoribosyl-N-formylglycinamide -> Orthophosphate + ADP + H+ + 2-(Formamido)-N1-(5'-phosphoribosyl)acetamidine + L-Glutamate | cytosol | 6.3.5.3 | Synpcc7942_0003 and Synpcc7942_0818 and Synpcc7942_0819 | -
Phosphoribosylaminoimidazole synthase | 2-(Formamido)-N1-(5'-phosphoribosyl)acetamidine + ATP -> Orthophosphate + ADP + 2 H+ + Aminoimidazole ribotide | cytosol | 6.3.3.1 | Synpcc7942_0851 | -
Phosphoribosylaminoimidazole carboxylase | HCO3- + ATP + Aminoimidazole ribotide -> 5-Carboxyamino-1-(5-phospho-D-ribosyl)imidazole + Orthophosphate + ADP + H+ | cytosol | 6.3.4.18 | Synpcc7942_1428 | -
Phosphoribosylaminoimidazole carboxylase (mutase rxn) | 1-(5-Phospho-D-ribosyl)-5-amino-4-imidazolecarboxylate <-> 5-Carboxyamino-1-(5-phospho-D-ribosyl)imidazole | cytosol | 5.4.99.18 | Synpcc7942_0441 | -
GAR transformylase-T | ATP + 5'-Phosphoribosylglycinamide + Formate -> Orthophosphate + ADP + H+ + 5'-Phosphoribosyl-N-formylglycinamide | cytosol | 2.1.2, 2.1.2.- | Synpcc7942_0588 | -
Uracil phosphoribosyltransferase | 5-Phospho-alpha-D-ribose 1-diphosphate + Uracil -> UMP + Diphosphate | cytosol | 2.4.2.9 | Synpcc7942_1715 | -
UMP kinase | UMP + ATP <-> UDP + ADP | cytosol | 2.7.4.14, 2.7.4.22, 2.7.4.4 | Synpcc7942_0506 | -
Cytidylate kinase (CMP) | CMP + ATP <-> ADP + CDP | cytosol | 2.7.4.14, 2.7.4.25 | Synpcc7942_1151 | -
Ribonucleoside-diphosphate reductase (CDP) | Thioredoxin + CDP -> Thioredoxin disulfide + H2O + dCDP | cytosol | 1.17.4.1 | Synpcc7942_1609 | -
Nucleoside-diphosphate kinase (ATP:dCDP) | ATP + dCDP <-> dCTP + ADP | cytosol | 2.7.4.6 | Synpcc7942_2497 | -
DCTP deaminase | dCTP + H2O + H+ -> dUTP + ammonium ion | cytosol | 3.5.4.13 | Synpcc7942_0717 | -
Nucleoside-diphosphate kinase (ATP:dUDP) | dUDP + ATP <-> dUTP + ADP | cytosol | 2.7.4.6 | Synpcc7942_2497 | -
Nucleoside-diphosphate kinase (ATP:CDP) | CDP + ATP <-> ADP + CTP | cytosol | 2.7.4.6 | Synpcc7942_2497 | -
CTP aminohydrolase | H2O + H+ + CTP -> UTP + ammonium ion | cytosol | 3.5.4.13 | Synpcc7942_1900 | -
Nucleoside-diphosphate kinase (ATP:UDP) | UDP + ATP <-> UTP + ADP | cytosol | 2.7.4.6 | Synpcc7942_2497 | -
Nucleoside triphosphate pyrophosphorylase (utp) | UTP + H2O -> H+ + UMP + Diphosphate | cytosol | 3.6.1.8, 3.6.1.9 | Synpcc7942_1493 | -
CTP synthase (glutamine) | UTP + H2O + L-Glutamine + ATP -> Orthophosphate + ADP + 2 H+ + L-Glutamate + CTP | cytosol | 6.3.4.2 | Synpcc7942_1954 | -
Orotidine-5'-phosphate decarboxylase | H+ + Orotidine 5'-phosphate -> CO2 + UMP | cytosol | 4.1.1.23 | Synpcc7942_2569 | -
5'-nucleotidase (dAMP) | H2O + dAMP <-> Orthophosphate + Deoxyadenosine | cytosol | 3.1.3.5, 3.1.3.89 | Synpcc7942_2063 | -
Aspartate carbamoyltransferase | L-Aspartate + Carbamoyl phosphate <-> Orthophosphate + H+ + N-Carbamoyl-L-aspartate | cytosol | 2.1.3.2 | Synpcc7942_0486 and Synpcc7942_0670 | -
Dihydroorotase | H2O + (S)-Dihydroorotate <-> H+ + N-Carbamoyl-L-aspartate | cytosol | 3.5.2.3 | Synpcc7942_0488 | -
5'-nucleotidase (AMP) | H2O + AMP -> Orthophosphate + Adenosine | cytosol | 3.1.3.5 | Synpcc7942_2063 | -
Adenosine kinase | ATP + Adenosine -> ADP + H+ + AMP | cytosol | 2.7.1.20, 2.7.1.74 | - | -
Nucleoside-diphosphate kinase (ATP:GDP) | GDP + ATP <-> GTP + ADP | cytosol | 2.7.4.6 | Synpcc7942_2497 | -
Phosphoribosylaminoimidazolesuccinocarboxamide synthase | L-Aspartate + ATP + 1-(5-Phospho-D-ribosyl)-5-amino-4-imidazolecarboxylate <-> Orthophosphate + 1-(5'-Phosphoribosyl)-5-amino-4-(N-succinocarboxamide)-imidazole + ADP + H+ | cytosol | 6.3.2.6 | Synpcc7942_0927 | -
Adenylosuccinate lyase | 1-(5'-Phosphoribosyl)-5-amino-4-(N-succinocarboxamide)-imidazole <-> Fumarate + 1-(5'-Phosphoribosyl)-5-amino-4-imidazolecarboxamide | cytosol | 4.3.2.2 | Synpcc7942_0315 | -
Phosphoribosylaminoimidazolecarboxamide formyltransferase | 1-(5'-Phosphoribosyl)-5-amino-4-imidazolecarboxamide + 10-Formyltetrahydrofolate -> Tetrahydrofolate + 1-(5'-Phosphoribosyl)-5-formamido-4-imidazolecarboxamide | cytosol | 2.1.2.3 | Synpcc7942_0396 | -
IMP cyclohydrolase | H2O + IMP <-> 1-(5'-Phosphoribosyl)-5-formamido-4-imidazolecarboxamide | cytosol | 2.1.2.3, 3.5.4.10 | Synpcc7942_0396 | -
Nucleoside triphosphate pyrophosphorylase (gtp) | GTP + H2O -> GMP + H+ + Diphosphate | cytosol | 3.6.1.-, 3.6.1.8, 3.6.1.9 | Synpcc7942_1493 | -
Ribonucleoside-diphosphate reductase (UDP) | UDP + Thioredoxin -> Thioredoxin disulfide + dUDP + H2O | cytosol | 1.17.4.1 | Synpcc7942_1609 | -
Uridylate kinase (dUMP) | dUMP + ATP <-> dUDP + ADP | cytosol | 2.7.4.13, 2.7.4.4, 2.7.4.9 | Synpcc7942_0093 | -
Ribonucleoside-diphosphate reductase (GDP) | Thioredoxin + GDP -> Thioredoxin disulfide + dGDP + H2O | cytosol | 1.17.4.1 | Synpcc7942_1609 | -
Nucleoside-diphosphate kinase (ATP:dGDP) | dGDP + ATP <-> ADP + dGTP | cytosol | 2.7.4.6 | Synpcc7942_2497 | -
Adenylosuccinate synthase | L-Aspartate + GTP + IMP -> GDP + Orthophosphate + 2 H+ + N6-(1,2-Dicarboxyethyl)-AMP | cytosol | 6.3.4.4 | Synpcc7942_2409 | -
Adenylsuccinate lyase | N6-(1,2-Dicarboxyethyl)-AMP -> Fumarate + AMP | cytosol | 4.3.2.2 | Synpcc7942_0315 | -
Thymidylate synthase (FAD dependent) | dUMP + 5,10-Methylenetetrahydrofolate + H+ + NADPH -> Tetrahydrofolate + dTMP + NADP+ | cytosol | 2.1.1.148 | Synpcc7942_1044 | -
DTMP kinase | dTMP + ATP <-> ADP + dTDP | cytosol | 2.7.4.12, 2.7.4.13, 2.7.4.9 | Synpcc7942_0093 | -
Nucleoside-diphosphate kinase (ATP:dTDP) | ATP + dTDP <-> dTTP + ADP | cytosol | 2.7.4.6 | Synpcc7942_2497 | -